KBase model GCF_000165465.1: Glyoxylate and dicarboxylate metabolism
Organism: Halanaerobium praevalens DSM 2228
3 reactions and 4 genes.
The model file names no subsystems; reactions are grouped by the subsystem or pathway that their identifiers have in BiGG, VMH, KEGG or MetaCyc, so a group may be only a fragment of its pathway.

1. (3R)-3-Hydroxybutanoyl-CoA hydro-lyase, EC 4.2.1.55
   (R)-3-Hydroxybutanoyl-CoA ⇌ H2O + Crotonyl-CoA  (cytosol)
   Genes: HPRAE_RS00580

2. (R,R)-tartrate hydro-lyase (oxaloacetate-forming), EC 4.2.1.32
   Tartrate → H2O + Oxaloacetate  (cytosol)
   Genes: HPRAE_RS09485 or HPRAE_RS09490

3. 4-hydroxy-2-oxoglutarate glyoxylate-lyase (pyruvate-forming), EC 4.1.3.16, 4.1.3.42
   4-Hydroxy-2-oxoglutarate ⇌ Pyruvate + Glyoxalate  (cytosol)
   Genes: HPRAE_RS04485

Genes: HPRAE_RS00580, HPRAE_RS09485, HPRAE_RS09490, HPRAE_RS04485